L-valine degradation III (oxidative Stickland reaction) in Acutalibacter muris
Subsystem of KB18 (AGStecher/OMM12-Resource), a genome-scale metabolic model of Acutalibacter muris. It holds 4 reactions and 3 genes.

1. L-Leucine:2-oxoglutarate aminotransferase (rxn00806_c0), EC 2.6.1.42
   2-Oxoglutarate + L-Leucine <-> L-Glutamate + 4MOP  (cytosol)
   Genes: QQR28934_1

2. L-Valine:2-oxoglutarate aminotransferase (rxn00903_c0), EC 2.6.1.42
   2-Oxoglutarate + L-Valine <-> L-Glutamate + 3-Methyl-2-oxobutanoate  (cytosol)
   Genes: QQR28934_1

3. L-Isoleucine:2-oxoglutarate aminotransferase (rxn01575_c0), EC 2.6.1.42
   2-Oxoglutarate + L-Isoleucine <-> L-Glutamate + 3MOP  (cytosol)
   Genes: QQR28934_1

4. 2-oxobutanoate:ferredoxin 2-oxidoreductase (CoA-propionylating) (rxn05940_c0), EC 1.2.7.7
   CoA + 2-Oxobutyrate + 2 Oxidizedferredoxin -> CO2 + H+ + Propionyl-CoA + 2 Reducedferredoxin  (cytosol)
   Genes: QQR29670_1 and QQR32127_1